Path2Models BMID000000140295: Nicotinate and nicotinamide metabolism
Organism: Eubacterium rectale (strain ATCC 33656 / VPI 0990)
16 reactions and 10 genes.
The model assigns no subsystems; reactions are grouped by the KEGG pathway of their KEGG reaction, so a group may be only a fragment of its pathway. Arrows are two-way because the pipeline did not curate directions.

- H(+) + hydrogen peroxide + Iminoaspartate <-> dioxygen + L-aspartate(1-) in the intracellular. L-aspartate:oxygen oxidoreductase (EC 1.4.3.16), encoded by EUBREC_1034. KEGG R00481.
- H(+) + H(+) + Iminoaspartate + NADPH <-> L-aspartate(1-) + NADP(+) in the intracellular. L-aspartate:NADP+ oxidoreductase (deaminating) (EC 1.4.1.21), encoded by EUBREC_1034. KEGG R07407.
- H(+) + H(+) + NADH(2-) + Iminoaspartate <-> L-aspartate(1-) + NAD(+) in the intracellular. L-aspartate:NAD+ oxidoreductase (deaminating) (EC 1.4.1.21), encoded by EUBREC_1034. KEGG R07410.
- H2O + ATP + deamido-NAD(2-) + L-glutamine zwitterion <-> H(+) + diphosphate(3-) + AMP + NAD(+) + L-glutamate in the intracellular. Deamido-NAD+:L-glutamine amido-ligase (AMP-forming) (EC 6.3.1.5, 6.3.5.1), encoded by EUBREC_1358. KEGG R00257.
- H2O + NAD(+) <-> 2 H(+) + AMP + beta-nicotinamide D-ribonucleotide in the intracellular. NAD+ phosphohydrolase (EC 3.6.1.22, 3.6.1.9, 6.5.1.2), encoded by EUBREC_0306. KEGG R00103.
- H(+) + ATP + beta-nicotinamide D-ribonucleotide <-> diphosphate(3-) + NAD(+) in the intracellular. ATP:nicotinamide-nucleotide adenylyltransferase (EC 2.7.7.1, 2.7.7.18), encoded by EUBREC_1698. KEGG R00137.
- H(+) + NADP(+) + ADP <-> ATP + NAD(+) in the intracellular. ATP:NAD+ 2'-phosphotransferase (EC 2.7.1.23), encoded by EUBREC_2207. KEGG R00104.
- H(+) + diphosphate(3-) + AMP + NAD(+) <-> NH4(+) + ATP + deamido-NAD(2-) in the intracellular. deamido-NAD+:ammonia ligase (AMP-forming) (EC 6.3.1.5, 6.3.5.1), encoded by EUBREC_1358. KEGG R00189.
- H2O + deamido-NAD(2-) <-> 2 H(+) + AMP + nicotinate beta-D-ribonucleotide in the intracellular. Deamino-NAD+ nucleotidohydrolase (EC 3.6.1.22, 3.6.1.9), encoded by EUBREC_0306. KEGG R03004.
- 2 H(+) + 5-phosphoribosyl diphosphate + quinolinate(2-) <-> diphosphate(3-) + CO(2) + nicotinate beta-D-ribonucleotide in the intracellular. Nicotinate-nucleotide:pyrophosphate phosphoribosyltransferase (carboxylating) (EC 2.4.2.19), encoded by EUBREC_1035. KEGG R03348.
- H(+) + nicotinate beta-D-ribonucleotide + ATP <-> diphosphate(3-) + deamido-NAD(2-) in the intracellular. ATP:nicotinamide-nucleotide adenylyltransferase (EC 2.7.7.1, 2.7.7.18), encoded by EUBREC_1698. KEGG R03005.
- H(+) + nicotinate + 5-phosphoribosyl diphosphate <-> diphosphate(3-) + nicotinate beta-D-ribonucleotide in the intracellular. Nicotinate D-ribonucleotide:diphosphate phosphoribosyltransferase (EC 2.4.2.11), encoded by EUBREC_1519 or EUBREC_2406. KEGG R01724.
- NADPH + NAD(+) <-> NADH(2-) + NADP(+) in the intracellular. NADPH:NAD+ oxidoreductase (EC 1.6.1.1, 1.6.1.2), encoded by EUBREC_2207. KEGG R00112.
- Iminoaspartate + glycerone phosphate <-> 2 H2O + quinolinate(2-) + phosphate in the intracellular. glycerone phosphate:iminosuccinate alkyltransferase (cyclizing) (EC 2.5.1.72), encoded by EUBREC_1033. KEGG R04292.
- H(+) + nicotinate + alpha-D-ribose 1-phosphate(2-) <-> beta-D-ribosylnicotinate + phosphate in the intracellular. Nicotinate D-ribonucleoside:orthophosphate ribosyltransferase (EC 2.4.2.1), encoded by EUBREC_0297. KEGG R02295.
- H(+) + nicotinamide + alpha-D-ribose 1-phosphate(2-) <-> beta-nicotinamide D-riboside + phosphate in the intracellular. N-Ribosylnicotinamide:orthophosphate ribosyltransferase (EC 2.4.2.1), encoded by EUBREC_0297. KEGG R02294.